Organism: Escherichia coli (strain K12)
Category: Metabolite Pathway / Metabolic
Propagated by homology from SMP0641529

Summary:
Phospholipids are membrane components in E. coli. The major phospholipids of E. coli are phosphatidylethanolamine, phosphatidylglycerol, and cardiolipin. All phospholipids contain sn-glycerol-3-phosphate esterified with fatty acids at the sn-1 and sn-2 positions. The reaction starts from a glycerone phosphate (dihydroxyacetone phosphate) produced in glycolysis. The glycerone phosphate is transformed into an sn-glycerol 3-phosphate (glycerol 3 phosphate) by NADPH-driven glycerol-3-phosphate dehydrogenase. sn-Glycerol 3-phosphate is transformed to a 1-acyl-sn-glycerol 3-phosphate (lysophosphatidic acid). This can be achieved by an sn-glycerol-3-phosphate acyltransferase that interacts either with a long-chain acyl-CoA or with an acyl-[acp]. The 1-acyl-sn-glycerol 3-phosphate is transformed into a 1,2-diacyl-sn-glycerol 3-phosphate (phosphatidic acid) through a 1-acylglycerol-3-phosphate O-acyltransferase. This compound is then converted into a CPD-diacylglycerol through a CTP phosphatidate cytididyltransferase. CPD-diacylglycerol can be transformed either into an L-1-phosphatidylserine or an L-1-phosphatidylglycerol-phosphate through a phosphatidylserine synthase or a phosphatidylglycerophosphate synthase, respectively. The L-1-phosphatidylserine transforms into L-1-phosphatidylethanolamine through a phosphatidylserine decarboxylase. On the other hand, L-1-phosphatidylglycerol-phosphate gets transformed into an L-1-phosphatidyl-glycerol through a phosphatidylglycerophosphatase. These 2 products combine to produce a cardiolipin and an ethanolamine. The L-1 phosphatidyl-glycerol can also interact with cardiolipin synthase resulting in a glycerol and a cardiolipin.

References:
PMID 8905232, PMID 9278503, PMID 16738553

Pathway: Cardiolipin Biosynthesis CL(18:2(9Z,12Z)/18:2(9Z,12Z)/18:2(9Z,12Z)/18:2(9Z,12Z)) (SMP0669469)